zalophi_gcf (tomstoten/bionetwork_project): Glycine, serine and threonine metabolism
Organism: an organism or community that the file does not name
4 reactions.
The model file names no subsystems; reactions are grouped by the subsystem or pathway that their identifiers have in BiGG, VMH, KEGG or MetaCyc, so a group may be only a fragment of its pathway.

- L-Serine + Tetrahydrofolate <=> 5-10-Methylenetetrahydrofolate + H2O + Glycine in the cytosol. Threonine Aldolase (EC 2.1.2.1), no gene assigned.
- L-Serine + CDP-diacylglycerol <=> CMP + H+ + ps_BS in the cytosol. Cdp-Diacylglycerol:L-Serine 3-Phosphatidyltransferase (EC 2.7.8.8), no gene assigned.
- NAD + Choline <=> NADH + H+ + Betaine aldehyde in the cytosol. choline dehydrogenase (EC 1.1.1.1), no gene assigned.
- Betaine aldehyde + H2O + NAD <=> NADH + 2 H+ + BET in the cytosol. BADH (EC 1.2.1.8), no gene assigned.